One subsystem of P1_G3 (Mvgnu/glyclact), a genome-scale metabolic model of an organism or community that the file does not name: 8 reactions and 10 genes.
The model file names no subsystems; reactions are grouped by the subsystem or pathway that their identifiers have in BiGG, VMH, KEGG or MetaCyc, so a group may be only a fragment of its pathway.

1. Isocitrate lyase, EC 4.1.3.1
   Isocitrate -> Glyoxylate + Succinate  (cytosol)
   Genes: IHANNKHC_04359

2. Malate synthase, EC 2.3.3.9
   Acetyl-CoA + Glyoxylate + H2O -> CoA + H+ + L-Malate  (cytosol)
   Genes: IHANNKHC_04360

3. Malic enzyme (NAD), EC 1.1.1.38, 1.1.1.39
   L-Malate + NAD+ -> CO2 + NADH + Pyruvate  (cytosol)
   Genes: IHANNKHC_04160

4. Malic enzyme (NADP), EC 1.1.1.40
   L-Malate + NADP+ -> CO2 + NADPH + Pyruvate  (cytosol)
   Genes: IHANNKHC_01778

5. Inorganic diphosphatase, EC 3.6.1.1
   H2O + Diphosphate -> H+ + 2 Phosphate  (cytosol)
   Genes: IHANNKHC_01497 or IHANNKHC_01821 or IHANNKHC_03715 or IHANNKHC_03736

6. Inorganic triphosphatase, EC 3.6.1.25
   H2O + Inorganic triphosphate -> H+ + Phosphate + Diphosphate  (cytosol)
   Genes: IHANNKHC_01821 or IHANNKHC_03715

7. Phosphoenolpyruvate carboxylase, EC 4.1.1.31
   CO2 + H2O + Phosphoenolpyruvate -> H+ + Oxaloacetate + Phosphate  (cytosol)
   Genes: IHANNKHC_02467

8. Phosphoenolpyruvate carboxykinase, EC 4.1.1.49
   ATP + Oxaloacetate -> ADP + CO2 + Phosphoenolpyruvate  (cytosol)
   Genes: IHANNKHC_00588

Subsystem: Anaplerotic Reactions